Isoquinoline alkaloid biosynthesis - Oryza sativa japonica (Japanese rice) (RAPDB)
KEGG pathway dosa00950
Organism: Oryza sativa japonica (Japanese rice) (RAPDB) (Eukaryotes > Plants > Monocots > Grass family)
Derived from the reference map by orthology, which does not show that the pathway is active here.
Class: Metabolism > Biosynthesis of other secondary metabolites

Isoquinoline alkaloids are tyrosine-derived plant alkaloids with an isoquinoline skeleton. Among them benzylisoquinoline alkaloids form an important group with potent pharmacological activity, including analgesic compounds of morphine and codeine, and anti-infective agents of berberine, palmatine, and magnoflorine. Biosynthesis of isoquinoline alkaloids proceeds via decarboxylation of tyrosine or DOPA to yield dopamine, which together with 4-hydroxyphenylacetaldehyde, an aldehyde derived from tyrosine, is converted to reticuline, an important precursor of various benzylisoquinoline alkaloids.

Reactions
  Dopamine => 3,4-Dihydroxyphenylacetaldehyde. Dopamine + H2O + Oxygen <=> 3,4-Dihydroxyphenylacetaldehyde + Ammonia + Hydrogen peroxide (R04300, EC 1.4.3.21). Catalysed by primary-amine oxidase: Os04g0269600, (RAP-DB) Os04g0476100 (Os04g0476100), (RAP-DB) Os06g0338200 (Os06g0338200), (RAP-DB) Os06g0338700 (Os06g0338700), (RAP-DB) Os07g0572100 (Os07g0572100).
  L-Tyrosine => 3,4-Dihydroxy-L-phenylalanine. Oxygen + 2 L-Tyrosine <=> 2 3,4-Dihydroxy-L-phenylalanine (R00031, EC 1.10.3.1). Catalysed by polyphenol oxidase: Os01g0793300, Os04g0624500.
  3,4-Dihydroxy-L-phenylalanine => Dopamine. 3,4-Dihydroxy-L-phenylalanine <=> Dopamine + CO2 (R02080, EC 4.1.1.28). Catalysed by aromatic-L-amino-acid/L-tryptophan decarboxylase: (RAP-DB) Os07g0437500 (Os07g0437500), (RAP-DB) Os08g0140300 (Os08g0140300), (RAP-DB) Os08g0140500 (Os08g0140500), (RAP-DB) Os10g0400500 (Os10g0400500).
  L-Tyrosine => 3-(4-Hydroxyphenyl)pyruvate. L-Tyrosine + 2-Oxoglutarate <=> 3-(4-Hydroxyphenyl)pyruvate + L-Glutamate (R00734, EC 2.6.1.1, 2.6.1.5). Catalysed by aspartate aminotransferase, chloroplastic: (RAP-DB) Os02g0797500 (Os02g0797500); tyrosine aminotransferase: Os02g0302400, (RAP-DB) Os02g0302700 (Os02g0302700), (RAP-DB) Os06g0345200 (Os06g0345200), (RAP-DB) Os11g0552000 (Os11g0552000); aspartate aminotransferase, cytoplasmic: (RAP-DB) Os01g0760600 (Os01g0760600); aspartate aminotransferase, mitochondrial: (RAP-DB) Os02g0236000 (Os02g0236000), (RAP-DB) Os06g0548000 (Os06g0548000); bifunctional aspartate aminotransferase and glutamate/aspartate-prephenate aminotransferase: (RAP-DB) Os01g0871300 (Os01g0871300).
  L-Tyrosine => Tyramine. L-Tyrosine <=> Tyramine + CO2 (R00736, EC 4.1.1.28). Catalysed by aromatic-L-amino-acid/L-tryptophan decarboxylase: (RAP-DB) Os07g0437500, (RAP-DB) Os08g0140300, (RAP-DB) Os08g0140500, (RAP-DB) Os10g0400500.
